eiAC560 (shakyawar/SupplMaterial_PhD): Glutathione metabolism
Organism: Leishmania major strain Friedlin
4 reactions and 4 genes.
The model file names no subsystems; reactions are grouped by the subsystem or pathway that their identifiers have in BiGG, VMH, KEGG or MetaCyc, so a group may be only a fragment of its pathway.

1. Glutathione transport into mitochondria (GTHRDt)
   Reduced glutathione [extracellular] <-> Reduced glutathione [cytoplasm]

2. GTHP, EC 1.11.1.9
   2 Reduced glutathione + Hydrogen peroxide <-> 2 H2O + Oxidized glutathione  (cytoplasm)
   Genes: ((LmjF26.0800 or LmjF26.0810) or LmjF26.0820) or LmjF36.3010

3. Glutathione peroxidase  mitochondria (GTHPm), EC 1.11.1.9
   Hydrogen peroxide + 2 Reduced glutathione <-> 2 H2O + Oxidized glutathione  (mitochondrion)
   Genes: ((LmjF26.0800 or LmjF26.0810) or LmjF26.0820) or LmjF36.3010

4. Glutathione peridoxase (GTHPx), EC 1.11.1.9
   2 Reduced glutathione + Hydrogen peroxide <-> 2 H2O + Oxidized glutathione  (glycosome)
   Genes: ((LmjF26.0800 or LmjF26.0810) or LmjF26.0820) or LmjF36.3010

Genes: LmjF26.0800, LmjF26.0810, LmjF26.0820, LmjF36.3010